D-Glutamine and D-glutamate metabolism in Limosilactobacillus reuteri
Subsystem of Lactobacillus reuteri strain 105k (Tjmoutinho/Lactobacillus), a genome-scale metabolic model of Limosilactobacillus reuteri. It holds 3 reactions and 3 genes.
The model file names no subsystems; reactions are grouped by the subsystem or pathway that their identifiers have in BiGG, VMH, KEGG or MetaCyc, so a group may be only a fragment of its pathway.

reaction | equation | compartment | EC | gene rule | PMID
glutamate racemase | L-Glutamate <-> D-Glutamate | cytosol | 5.1.1.3 | 1598_._338_._peg_._120 or 1598_._338_._peg_._2042 | -
UDP-N-acetylmuramoyl-L-alanine:D-glutamate ligase(ADP-forming) | ATP + D-Glutamate + UDP-N-acetylmuramoyl-L-alanine -> ADP + Phosphate + H+ + UDP-N-acetylmuramoyl-L-alanyl-D-glutamate | cytosol | 6.3.2.9 | 1598_._338_._peg_._2063 | -
UDP-N-acetylmuramate:L-alanine ligase (ADP-forming) | ATP + L-Alanine + UDP-MurNAc -> ADP + Phosphate + H+ + UDP-N-acetylmuramoyl-L-alanine | cytosol | 6.3.2.8 | - | -